One subsystem of AGORA2 Pseudomonas aeruginosa PAO1, a genome-scale metabolic model of Pseudomonas aeruginosa PAO1, version 2.01: 3 reactions and 8 genes.
Reactions are grouped by the subsystem they have in other AGORA2 strains.

reaction | equation | compartment | EC | gene rule | PMID
2-dehydro-3-deoxy-6-phosphogalactonate aldolase | 2-Dehydro-3-deoxy-D-galactonate 6-phosphate <-> Glyceraldehyde 3-phosphate + Pyruvate | cytoplasm | 4.1.2.21 | WP_003099587.1 or DW52_RS0103335 | -
UTP-Glucose-1-Phosphate Uridylyltransferase | D-Glucose 1-phosphate + H+ + UTP <-> Diphosphate + UDPglucose | cytoplasm | 2.7.7.9 | WP_003088639.1 or DW52_RS0111450 | -
UDPglucose 4-Epimerase | UDPglucose <-> UDP-D-galactose(2-) | cytoplasm | 5.1.3.2 | DW52_RS0118185 or WP_049872877.1 or DW52_RS0107865 or DW52_RS0123415 | -

Genes: WP_003099587.1, DW52_RS0103335, WP_003088639.1, DW52_RS0111450, DW52_RS0118185, WP_049872877.1, DW52_RS0107865, DW52_RS0123415

Subsystem: Galactose metabolism